One subsystem of Core_model_1_0_0_alpha (Subasree514/Flux_Simulations), a genome-scale metabolic model of an organism or community that the file does not name: 3 reactions.

1. GLYOHMETRANS-RXN:NIL, EC 2.1.2.1
   L-Serine + Tetrahydrofolate <=> Glycine + H2O + METHYLENE-THF  (cytoplasm)

2. GLYOHMETRANS-RXN:NIL, EC 2.1.2.1
   L-Serine + Tetrahydrofolate <=> METHYLENE-THF + Glycine + H2O  (mitochondrion)

3. GLYOHMETRANS-RXN:NIL, EC 2.1.2.1
   Tetrahydrofolate + L-Serine <=> Glycine + H2O + METHYLENE-THF  (plastid)

Subsystem: formylTHFbiosynthesisI, formylTHFbiosynthesisII, folatetransformations, glycinebiosynthesisI, purinedegradationII(anaerobic), folatepolyglutamylationI, photorespiration